Gonzalez2010_N_pharaonis_metabolism (ankueken/network_reduction_by_balanced_complexes): Fructose and mannose metabolism
Organism: an organism or community that the file does not name
6 reactions.
The model file names no subsystems; reactions are grouped by the subsystem or pathway that their identifiers have in BiGG, VMH, KEGG or MetaCyc, so a group may be only a fragment of its pathway.

- D-Fructose 1-phosphate => Glycerone phosphate + D-Glyceraldehyde in the intracellular. D-Fructose 1-phosphate D-glyceraldehyde-3-phosphate-lyase, no gene assigned.
- Glycerone phosphate + D-Glyceraldehyde => D-Fructose 1-phosphate in the intracellular. D-Fructose 1-phosphate D-glyceraldehyde-3-phosphate-lyase, no gene assigned.
- D-Mannose 6-phosphate => D-Mannose 1-phosphate in the intracellular. D-Mannose 6-phosphate 1,6-phosphomutase, no gene assigned.
- D-Mannose 1-phosphate => D-Mannose 6-phosphate in the intracellular. D-Mannose 6-phosphate 1,6-phosphomutase, no gene assigned.
- ADP + H+ + D-Mannose 6-phosphate => ATP + D-Mannose in the intracellular. ATP:D-glucose 6-phosphotransferase, no gene assigned.
- ATP + D-Mannose => ADP + H+ + D-Mannose 6-phosphate in the intracellular. ATP:D-glucose 6-phosphotransferase, no gene assigned.